SRR9274778.asm1 (Gibbons-Lab/2021_microbiome_course_data): Transport, Outer Membrane
Organism: an organism or community that the file does not name
35 reactions and 9 genes.
The model file names no subsystems; reactions are grouped by the subsystem or pathway that their identifiers have in BiGG, VMH, KEGG or MetaCyc, so a group may be only a fragment of its pathway.

- 2,5-diketo-D-gluconate [extracellular space] <=> 2,5-diketo-D-gluconate [periplasm]. 2 5 diketo D gluconate transport via diffusion  extracellular to periplasm, no gene assigned.
- 3-Methylbutanoic acid [extracellular space] <=> 3-Methylbutanoic acid [periplasm]. 3-methylbutanoic acid transport via diffusion (extracellular to periplasm), encoded by k141_148_3. MetaNetX MNXR94918.
- 4-Hydroxybenzoate [extracellular space] <=> 4-Hydroxybenzoate [periplasm]. 4-Hydroxybenzoate transport (extracellular), encoded by k141_148_3. MetaNetX MNXR95013.
- Ampicillin [extracellular space] <=> Ampicillin [periplasm]. Ampicilin transport  extracellular, no gene assigned.
- Arsenate [extracellular space] <=> Arsenate [periplasm]. Arsenate transporter (extracellular to periplasm), encoded by k141_148_3. MetaNetX MNXR96076.
- Benzoate [extracellular space] <=> Benzoate [periplasm]. Benzoate transport via diffusion (extracellular to periplasm), encoded by k141_148_3. Rhea 32811, 32812; MetaNetX MNXR96370.
- L-Carnosine [extracellular space] <=> L-Carnosine [periplasm]. L Carnosine transport via diffusion  extracellular to periplasm, no gene assigned.
- Chloramphenicol [periplasm] + H+ [periplasm] => Chloramphenicol [extracellular space] + H+ [cytosol]. Chloramphenicol transport via TolC system, encoded by k141_79_159 or (k141_133_11 and k141_171_15) or (k141_171_15 and k141_79_52) or (k141_133_11 and k141_133_12 and k141_171_15). MetaNetX MNXR96809.
- Carbon monoxide [extracellular space] <=> Carbon monoxide [periplasm]. Co transport via diffusion (extracellular to periplasm), spontaneous (no gene). MetaNetX MNXR96863.
- Chromate [extracellular space] <=> Chromate [periplasm]. Cromate transport via diffusion (extracellular to periplasm), encoded by k141_148_3. Rhea 32819, 32820; MetaNetX MNXR96914.
- Deoxyadenosine [extracellular space] <=> Deoxyadenosine [periplasm]. Deoxyadenosine transport via diffusion (extracellular to periplasm), no gene assigned. MetaNetX MNXR97081.
- Deoxycytidine [extracellular space] <=> Deoxycytidine [periplasm]. Deoxycytidine transport via diffusion (extracellular to periplasm), no gene assigned. MetaNetX MNXR97208.
- Doxorubicin [periplasm] + H+ [periplasm] => Doxorubicin [extracellular space] + H+ [cytosol]. Doxorubicin transport via TolC system, encoded by (k141_133_11 and k141_171_15) or (k141_171_15 and k141_79_52). MetaNetX MNXR97761.
- Deoxyuridine [extracellular space] <=> Deoxyuridine [periplasm]. Deoxyuridine transport via diffusion (extracellular to periplasm), no gene assigned. MetaNetX MNXR97819.
- Fe(III)dicitrate [extracellular space] + H+ [periplasm] => Fe(III)dicitrate [periplasm] + H+ [cytosol]. Ferric-dicitrate transport via ton system (extracellular), encoded by k141_160_21. MetaNetX MNXR99509.
- Fe-enterobactin [extracellular space] + H+ [periplasm] => Fe-enterobactin [periplasm] + H+ [cytosol]. Fe-enterobactin transport via ton system (extracellular), encoded by k141_189_6. MetaNetX MNXR99549.
- Fusidic acid [periplasm] + H+ [periplasm] => Fusidic acid [extracellular space] + H+ [cytosol]. Fusidic acid transport via TolC system, encoded by (k141_133_11 and k141_171_15) or (k141_171_15 and k141_79_52). MetaNetX MNXR99718.
- Guanine [extracellular space] <=> Guanine [periplasm]. Guanine transport via diffusion (extracellular to periplasm), encoded by k141_148_3. MetaNetX MNXR100465.
- Indole 3 acetate [periplasm] <=> Indole 3 acetate [extracellular space]. Indole 3 acetate transport  exterior, no gene assigned.
- 1-O-methyl-Beta-D-glucuronate [extracellular space] <=> 1-O-methyl-Beta-D-glucuronate [periplasm]. 1-O-methyl-Beta-D-glucuronate via diffusion (extracellular), no gene assigned.
- M-Xylene [extracellular space] <=> M-Xylene [periplasm]. M xylene  outer membrane porin transport, no gene assigned. MetaNetX MNXR101794.
- Nitrogen [extracellular space] <=> Nitrogen [periplasm]. Nitrogen exchange, diffusion (extra-organism to periplasm), encoded by k141_148_3. MetaNetX MNXR101799.
- Oxalate [extracellular space] <=> Oxalate [periplasm]. Oxalate:Formate antiporter (extracellular to periplasm), encoded by k141_148_3. MetaNetX MNXR102238.
- 1-Propanol [extracellular space] <=> 1-Propanol [periplasm]. Propanol transport via diffusion (extracellular to periplasm), encoded by k141_148_3. MetaNetX MNXR103125.
- Pentanoate [extracellular space] <=> Pentanoate [periplasm]. Pentanoate transport via diffusion (extracellular to periplasm), encoded by k141_148_3. MetaNetX MNXR103320.
- P-methyltoluene [extracellular space] <=> P-methyltoluene [periplasm]. P xylene  outer membrane porin transport, no gene assigned. MetaNetX MNXR103388.
- H+ [periplasm] + Salmochelin-S4-Fe-III [extracellular space] => H+ [cytosol] + Salmochelin-S4-Fe-III [periplasm]. Salmochelin S4 Fe III transport via ton system extracellular, encoded by k141_148_10 or k141_189_6. MetaNetX MNXR104258.
- 2 4 6 Trinitrotoluene [extracellular space] => 2 4 6 Trinitrotoluene [periplasm]. Trinitrotoluene transport via diffusion  extracellular to periplasm  irreversible, no gene assigned.
- Toluene [extracellular space] <=> Toluene [periplasm]. Toluene  outer membrane porin transport, encoded by k141_148_3. MetaNetX MNXR104917.
- H+ [periplasm] + Tetracycline [periplasm] => H+ [cytosol] + Tetracycline [extracellular space]. Tetracycline transport via TolC system, encoded by k141_79_159 or (k141_133_11 and k141_171_15) or (k141_171_15 and k141_79_52) or (k141_133_11 and k141_133_12 and k141_171_15). MetaNetX MNXR104977.
- Uridine [extracellular space] <=> Uridine [periplasm]. Uridine transport via diffusion (extracellular to periplasm), no gene assigned. MetaNetX MNXR105165.
- Novobiocin [extracellular space] <=> Novobiocin [periplasm]. Novobiocin transport via diffusion (extracellular to periplasm), spontaneous (no gene). Rhea 35175, 35176; MetaNetX MNXR102008.
- H+ [periplasm] + Novobiocin [periplasm] => H+ [cytosol] + Novobiocin [extracellular space]. Novobiocin transport via TolC system, encoded by (k141_133_11 and k141_171_15) or (k141_171_15 and k141_79_52). MetaNetX MNXR102009.
- Protoheme [periplasm] => Protoheme [extracellular space]. Protoheme transport irreversible out via diffusion (periplasm to extracellular), no gene assigned. MetaNetX MNXR102625.
- H+ [periplasm] + Protoheme [extracellular space] => H+ [cytosol] + Protoheme [periplasm]. Heme ton dependend transport system  extracellular to periplasm, encoded by k141_160_21.

Genes: k141_148_3, k141_79_159, k141_133_11, k141_171_15, k141_79_52, k141_133_12, k141_160_21, k141_189_6, k141_148_10